Cardiolipin Biosynthesis CL(a-13:0/a-13:0/a-21:0/i-21:0) (SMP0043730, PW044634)

Organism: Homo sapiens
Category: Disease

Description
Cardiolipin (CL) is an important component of the inner mitochondrial membrane where it constitutes about 20% of the total lipid composition. It is essential for the optimal function of numerous enzymes that are involved in mitochondrial energy metabolism. (Wikipedia) Cardiolipin biosynthesis occurs mainly in the mitochondria, but there also exists an alternative synthesis route for CDP-diacylglycerol that takes place in the endoplasmic reticulum. This second route may supplement this pathway. All membrane-localized enzymes are coloured dark green in the image. First, dihydroxyacetone phosphate (or glycerone phosphate) from glycolysis is used by the cytosolic enzyme glycerol-3-phosphate dehydrogenase [NAD(+)] to synthesize sn-glycerol 3-phosphate. Second, the mitochondrial outer membrane enzyme glycerol-3-phosphate acyltransferase esterifies an acyl-group to the sn-1 position of sn-glycerol 3-phosphate to form 1-acyl-sn-glycerol 3-phosphate (lysophosphatidic acid or LPA). Third, the enzyme 1-acyl-sn-glycerol-3-phosphate acyltransferase converts LPA into phosphatidic acid (PA or 1,2-diacyl-sn-glycerol 3-phosphate) by esterifying an acyl-group to the sn-2 position of the glycerol backbone. PA is then transferred to the inner mitochondrial membrane to continue cardiolipin synthesis. Fourth, magnesium-dependent phosphatidate cytidylyltransferase catalyzes the conversion of PA into CDP-diacylglycerol. Fifth, CDP-diacylglycerol--glycerol-3-phosphate 3-phosphatidyltransferase synthesizes phosphatidylglycerophosphate (PGP). Sixth, phosphatidylglycerophosphatase and protein-tyrosine phosphatase dephosphorylates PGP to form phosphatidylglycerol (PG). Last, cardiolipin synthase catalyzes the synthesis of cardiolipin by transferring a phosphatidyl group from a second CDP-diacylglycerol to PG. It requires a divalent metal cation cofactor. Newly synthesized cardiolipins undergo remodeling, a process carried out by the enzyme tafazzin. A mutated tafazzin gene disrupts this post-synthetic remodeling and causes Barth syndrome (BTHS), an X-linked human disease (PMID: 16973164). BTHS patients seem to lack acyl specificity and consequently, many potential cardiolipin species can exist (PMID: 16226238).

Reactions
1. NADH + Dihydroxyacetone phosphate + Hydrogen Ion => NAD + Glycerol 3-phosphate; catalysed by Glycerol-3-phosphate dehydrogenase [NAD(+)], cytoplasmic (GPD1)
2. Anteisotridecanoyl-CoA + Glycerol 3-phosphate => Coenzyme A + LPA(a-13:0/0:0); catalysed by Glycerol-3-phosphate acyltransferase 1, mitochondrial (GPAM)
3. Anteisotridecanoyl-CoA + LPA(a-13:0/0:0) => Coenzyme A + PA(a-13:0/a-13:0); catalysed by 1-acyl-sn-glycerol-3-phosphate acyltransferase epsilon (AGPAT5)
4. Cytidine triphosphate + PA(a-13:0/a-13:0) => CDP-DG(a-13:0/a-13:0) + Pyrophosphate; catalysed by Phosphatidate cytidylyltransferase 2 (CDS2); EC 2.7.7.41
5. CDP-DG(a-13:0/a-13:0) + Glycerol 3-phosphate => Cytidine monophosphate + PGP(a-13:0/a-13:0); catalysed by CDP-diacylglycerol--glycerol-3-phosphate 3-phosphatidyltransferase, mitochondrial (PGS1); EC 2.7.8.5
6. Water + PGP(a-13:0/a-13:0) => Phosphate + PG(a-13:0/a-13:0); catalysed by Phosphatidylglycerophosphatase and protein-tyrosine phosphatase 1 (PTPMT1)
7. CDP-DG(a-21:0/i-21:0) + PG(a-13:0/a-13:0) => Cytidine monophosphate + CL(a-13:0/a-13:0/a-21:0/i-21:0); catalysed by Cardiolipin synthase (CRLS1)

Linked pathways
Glycolysis via Dihydroxyacetone phosphate

Proteins
Phosphatidate cytidylyltransferase 2 (CDS2, O95674); Cardiolipin synthase (CRLS1, Q9UJA2); CDP-diacylglycerol--glycerol-3-phosphate 3-phosphatidyltransferase, mitochondrial (PGS1, Q32NB8); Glycerol-3-phosphate acyltransferase 1, mitochondrial (GPAM, Q9HCL2); Glycerol-3-phosphate dehydrogenase [NAD(+)], cytoplasmic (GPD1, P21695); Phosphatidylglycerophosphatase and protein-tyrosine phosphatase 1 (PTPMT1, Q8WUK0); 1-acyl-sn-glycerol-3-phosphate acyltransferase epsilon (AGPAT5, Q9NUQ2)

Metabolites
Anteisotridecanoyl-CoA; CDP-DG(a-13:0/a-13:0); CDP-DG(a-21:0/i-21:0); CL(a-13:0/a-13:0/a-21:0/i-21:0); Coenzyme A; Cytidine monophosphate; Cytidine triphosphate; Dihydroxyacetone phosphate; Glycerol 3-phosphate; Hydrogen Ion; LPA(a-13:0/0:0); NAD; NADH; PA(a-13:0/a-13:0); PG(a-13:0/a-13:0); PGP(a-13:0/a-13:0); Phosphate; Pyrophosphate; Water

References
PMID 16678169, PMID 21173190, PMID 22409430, PMID 18238778, PMID 16460752, PMID 24549054, PMID 7772607, PMID 14702039, PMID 17974005